# Biosynthesis of secondary metabolites - Pseudomonas xanthosomatis (part 3 of 3)
KEGG pathway pxa01110
Organism: Pseudomonas xanthosomatis (Prokaryotes > Bacteria > other Gammaproteobacteria > Pseudomonas)
The steps and any description are KEGG's general ones. This genome's genes are matched to them by orthology.

Further reactions:
  sn-Glycerol 3-phosphate <=> Glycerone phosphate. sn-Glycerol 3-phosphate + NAD+ <=> Glycerone phosphate + NADH + H+ (R00842, EC 1.1.1.94). Catalysed by glycerol-3-phosphate dehydrogenase (NAD(P)+): KSS93_20685.
  sn-Glycerol 3-phosphate <=> Glycerone phosphate. sn-Glycerol 3-phosphate + NADP+ <=> Glycerone phosphate + NADPH + H+ (R00844, EC 1.1.1.94). Catalysed by glycerol-3-phosphate dehydrogenase (NAD(P)+): KSS93_20685.
  sn-Glycerol 3-phosphate <=> Glycerone phosphate. sn-Glycerol 3-phosphate + FAD <=> Glycerone phosphate + FADH2 (R00848, EC 1.1.5.3). Catalysed by glycerol-3-phosphate dehydrogenase: glpD (KSS93_09040).
  sn-Glycerol 3-phosphate <=> 1-Acyl-sn-glycerol 3-phosphate. sn-Glycerol 3-phosphate + Acyl-CoA <=> 1-Acyl-sn-glycerol 3-phosphate + CoA (R00851, EC 2.3.1.15). Catalysed by glycerol-3-phosphate O-acyltransferase: plsB (KSS93_23590).
  sn-Glycerol 3-phosphate <=> 1-Acyl-sn-glycerol 3-phosphate. Acyl phosphate + sn-Glycerol 3-phosphate <=> 1-Acyl-sn-glycerol 3-phosphate + Orthophosphate (R12241, EC 2.3.1.275). Catalysed by acyl phosphate:glycerol-3-phosphate acyltransferase: plsY (KSS93_05375).
  D-Ribulose 5-phosphate <=> D-Xylulose 5-phosphate (R01529, EC 5.1.3.1). Catalysed by ribulose-phosphate 3-epimerase: rpe (KSS93_05495).
  2-Polyprenyl-6-methoxyphenol <=> 2-Polyprenyl-6-methoxy-1,4-benzoquinone. 2-Polyprenyl-6-methoxyphenol + Oxygen <=> 2-Polyprenyl-6-methoxy-1,4-benzoquinone + H2O (R08773, EC 1.14.13.-). Catalysed by 2-octaprenyl-6-methoxyphenol hydroxylase: ubiH.
  2-Polyprenyl-6-methoxy-1,4-benzoquinone <=> 2-Polyprenyl-3-methyl-6-methoxy-1,4-benzoquinone. 2-Polyprenyl-6-methoxy-1,4-benzoquinone + S-Adenosyl-L-methionine <=> 2-Polyprenyl-3-methyl-6-methoxy-1,4-benzoquinone + S-Adenosyl-L-homocysteine (R08774). Catalysed by demethylmenaquinone methyltransferase / 2-methoxy-6-polyprenyl-1,4-benzoquinol methylase: ubiE.
  2-Polyprenyl-3-methyl-6-methoxy-1,4-benzoquinone <=> 2-Polyprenyl-3-methyl-5-hydroxy-6-methoxy-1,4-benzoquinone. 2-Polyprenyl-3-methyl-6-methoxy-1,4-benzoquinone + Reduced acceptor + Oxygen <=> 2-Polyprenyl-3-methyl-5-hydroxy-6-methoxy-1,4-benzoquinone + Acceptor + H2O (R08775, EC 1.14.13.-). Catalysed by 3-demethoxyubiquinol 3-hydroxylase: coq7.
  D-Fructose 1,6-bisphosphate <=> Glycerone phosphate + D-Glyceraldehyde 3-phosphate (R01068, EC 4.1.2.13). Catalysed by fructose-bisphosphate aldolase, class II: fba (KSS93_04305).
  D-Glyceraldehyde 3-phosphate <=> Glycerone phosphate (R01015, EC 5.3.1.1). Catalysed by triosephosphate isomerase (TIM): tpiA (KSS93_06930).
  D-Glyceraldehyde 3-phosphate <=> 3-Phospho-D-glyceroyl phosphate. D-Glyceraldehyde 3-phosphate + Orthophosphate + NAD+ <=> 3-Phospho-D-glyceroyl phosphate + NADH + H+ (R01061, EC 1.2.1.12). Catalysed by glyceraldehyde 3-phosphate dehydrogenase (phosphorylating): KSS93_11935, gap (KSS93_24220).
  D-Glyceraldehyde 3-phosphate + D-Fructose 6-phosphate <=> D-Erythrose 4-phosphate + D-Xylulose 5-phosphate. D-Fructose 6-phosphate + D-Glyceraldehyde 3-phosphate <=> D-Erythrose 4-phosphate + D-Xylulose 5-phosphate (R01067, EC 2.2.1.1). Catalysed by transketolase: tkt (KSS93_04280), KSS93_14930, KSS93_14935.
  D-Glyceraldehyde 3-phosphate + Sedoheptulose 7-phosphate <=> D-Xylulose 5-phosphate + D-Ribose 5-phosphate. Sedoheptulose 7-phosphate + D-Glyceraldehyde 3-phosphate <=> D-Ribose 5-phosphate + D-Xylulose 5-phosphate (R01641, EC 2.2.1.1). Catalysed by transketolase: tkt, KSS93_14930, KSS93_14935.
  D-Ribose 5-phosphate <=> 5-Phospho-alpha-D-ribose 1-diphosphate. ATP + D-Ribose 5-phosphate <=> AMP + 5-Phospho-alpha-D-ribose 1-diphosphate (R01049, EC 2.7.6.1). Catalysed by ribose-phosphate pyrophosphokinase: KSS93_25575.
  D-Ribose 5-phosphate <=> D-Ribulose 5-phosphate (R01056, EC 5.3.1.6). Catalysed by ribose 5-phosphate isomerase A: rpiA (KSS93_00730).
  D-Glyceraldehyde 3-phosphate + Sedoheptulose 7-phosphate <=> D-Erythrose 4-phosphate + D-Fructose 6-phosphate. Sedoheptulose 7-phosphate + D-Glyceraldehyde 3-phosphate <=> D-Erythrose 4-phosphate + D-Fructose 6-phosphate (R08575, EC 2.2.1.2). Catalysed by transaldolase: tal (KSS93_12030).
  D-Fructose 6-phosphate <=> D-Fructose 1,6-bisphosphate. D-Fructose 1,6-bisphosphate + H2O <=> D-Fructose 6-phosphate + Orthophosphate (R00762, EC 3.1.3.11). Catalysed by fructose-1,6-bisphosphatase I: KSS93_03895.
  L-2-Aminoadipate <=> 2-Oxoadipate. L-2-Aminoadipate + 2-Oxoglutarate <=> 2-Oxoadipate + L-Glutamate (R01939, EC 2.6.1.39). Catalysed by 2-aminoadipate transaminase: KSS93_14605.
  2-Oxoadipate <=> Glutaryl-CoA. 2-Oxoadipate + CoA + NAD+ <=> Glutaryl-CoA + CO2 + NADH + H+ (R01933, EC 1.2.1.-). Catalysed by dihydrolipoyl dehydrogenase: lpdA; 2-oxoglutarate dehydrogenase E2 component (dihydrolipoamide succinyltransferase): odhB.
  Glutaryl-CoA <=> Crotonoyl-CoA. Glutaryl-CoA + Electron-transferring flavoprotein <=> Crotonoyl-CoA + Reduced electron-transferring flavoprotein + CO2 (R02488, EC 1.3.8.6). Catalysed by glutaryl-CoA dehydrogenase: KSS93_01380.
  Indole <=> L-Tryptophan. L-Serine + Indole <=> L-Tryptophan + H2O (R00674, EC 4.2.1.20). Catalysed by tryptophan synthase alpha chain: trpA; tryptophan synthase beta chain: trpB.
  Shikimate <=> 3-Dehydroshikimate. Shikimate + PQQ <=> 3-Dehydroshikimate + PQQH2 (R02415, EC 1.1.5.8). Catalysed by quinate dehydrogenase (quinone): KSS93_14995.
  L-Arginine <=> L-Citrulline. L-Arginine + H2O <=> L-Citrulline + Ammonia (R00552, EC 3.5.3.6). Catalysed by arginine deiminase: arcA (KSS93_24265).
  L-Arginine <=> Agmatine. L-Arginine <=> Agmatine + CO2 (R00566, EC 4.1.1.19). Catalysed by arginine decarboxylase: KSS93_20465; arginine decarboxylase: speA (KSS93_26405).
  Agmatine <=> Putrescine. Agmatine + H2O <=> Putrescine + Urea (R01157, EC 3.5.3.11). Catalysed by agmatinase: speB (KSS93_20215).
  Agmatine <=> N-Carbamoylputrescine. Agmatine + H2O <=> N-Carbamoylputrescine + Ammonia (R01416, EC 3.5.3.12). Catalysed by agmatine deiminase: aguA (KSS93_03465).
  Propanoyl-CoA <=> (S)-Methylmalonyl-CoA. ATP + Propanoyl-CoA + HCO3- <=> ADP + Orthophosphate + (S)-Methylmalonyl-CoA (R01859, EC 6.4.1.3). Catalysed by acetyl-CoA/propionyl-CoA/long-chain acyl-CoA carboxylase, biotin carboxylase, biotin carboxyl carrier protein: KSS93_13745.
  Prephenate <=> 3-(4-Hydroxyphenyl)pyruvate. Prephenate + NAD+ <=> 3-(4-Hydroxyphenyl)pyruvate + CO2 + NADH + H+ (R01728, EC 1.3.1.12). Catalysed by cyclohexadieny/prephenate dehydrogenase / 3-phosphoshikimate 1-carboxyvinyltransferase: KSS93_10360.
  Isocitrate <=> Oxalosuccinate. Isocitrate + NADP+ <=> Oxalosuccinate + NADPH + H+ (R01899, EC 1.1.1.42). Catalysed by isocitrate dehydrogenase: KSS93_13495, icd (KSS93_13500).
  Oxalosuccinate <=> 2-Oxoglutarate. Oxalosuccinate <=> 2-Oxoglutarate + CO2 (R00268, EC 1.1.1.42). Catalysed by isocitrate dehydrogenase: KSS93_13495, icd.
  (S)-Malate <=> Oxaloacetate. (S)-Malate + Quinone <=> Oxaloacetate + Hydroquinone (R00361, EC 1.1.5.4). Catalysed by malate dehydrogenase (quinone): KSS93_11785, mqo (KSS93_14330), mqo (KSS93_22865), mqo (KSS93_25455).
  (S)-Malate <=> Fumarate. (S)-Malate <=> Fumarate + H2O (R01082, EC 4.2.1.2). Catalysed by fumarate hydratase, class I: KSS93_08430; fumarate hydratase, class II: KSS93_10280, KSS93_24520.
  D-Glucose 1-phosphate <=> alpha-D-Glucose 6-phosphate (R00959, EC 5.4.2.2). Catalysed by phosphoglucomutase: pgm (KSS93_16025); phosphomannomutase / phosphoglucomutase: KSS93_02560.
  alpha-D-Glucose 6-phosphate <=> beta-D-Glucose 6-phosphate (R02739, EC 5.1.3.15, 5.3.1.9). Catalysed by glucose-6-phosphate 1-epimerase: KSS93_02335; glucose-6-phosphate isomerase: pgi (KSS93_07015).
  beta-D-Glucose 6-phosphate <=> D-Glucono-1,5-lactone 6-phosphate. beta-D-Glucose 6-phosphate + NADP+ <=> D-Glucono-1,5-lactone 6-phosphate + NADPH + H+ (R02736, EC 1.1.1.363, 1.1.1.49). Catalysed by glucose-6-phosphate 1-dehydrogenase: zwf (KSS93_02230), zwf (KSS93_12780), zwf (KSS93_24155).
  D-Glucono-1,5-lactone 6-phosphate <=> 6-Phospho-D-gluconate. D-Glucono-1,5-lactone 6-phosphate + H2O <=> 6-Phospho-D-gluconate (R02035, EC 3.1.1.31). Catalysed by 6-phosphogluconolactonase: pgl (KSS93_24150).
  6-Phospho-D-gluconate <=> D-Ribulose 5-phosphate. 6-Phospho-D-gluconate + NADP+ <=> D-Ribulose 5-phosphate + CO2 + NADPH + H+ (R01528, EC 1.1.1.44). Catalysed by 6-phosphogluconate dehydrogenase: gnd (KSS93_12775).
  6-Phospho-D-gluconate <=> D-Ribulose 5-phosphate. 6-Phospho-D-gluconate + NAD+ <=> D-Ribulose 5-phosphate + CO2 + NADH + H+ (R10221, EC 1.1.1.343). Catalysed by 6-phosphogluconate dehydrogenase: gnd.
  beta-D-Glucose 6-phosphate <=> D-Glucono-1,5-lactone 6-phosphate. beta-D-Glucose 6-phosphate + NAD+ <=> D-Glucono-1,5-lactone 6-phosphate + NADH + H+ (R10907, EC 1.1.1.363). Catalysed by glucose-6-phosphate 1-dehydrogenase: zwf.
  alpha-D-Glucose 6-phosphate <=> beta-D-Fructose 6-phosphate (R02740, EC 5.3.1.9). Catalysed by glucose-6-phosphate isomerase: pgi.
  alpha-D-Glucose 6-phosphate <=> D-Fructose 6-phosphate (R13199, EC 5.3.1.9). Catalysed by glucose-6-phosphate isomerase: pgi.
  D-Glucose 1-phosphate <=> D-Glucose 6-phosphate (R08639, EC 5.4.2.2). Catalysed by phosphoglucomutase: pgm; phosphomannomutase / phosphoglucomutase: KSS93_02560.
  D-Glucose 6-phosphate <=> D-Glucose. ATP + D-Glucose <=> ADP + D-Glucose 6-phosphate (R00299, EC 2.7.1.2). Catalysed by glucokinase: KSS93_24210.
  D-Glucono-1,5-lactone <=> D-Gluconic acid. D-Glucono-1,5-lactone + H2O <=> D-Gluconic acid (R01519, EC 3.1.1.17). Catalysed by gluconolactonase: KSS93_15765.
  D-Gluconic acid <=> 6-Phospho-D-gluconate. ATP + D-Gluconic acid <=> ADP + 6-Phospho-D-gluconate (R01737, EC 2.7.1.12). Catalysed by gluconokinase: KSS93_17115.
  D-Glucose <=> D-Glucono-1,5-lactone. D-Glucose + Ubiquinone <=> D-Glucono-1,5-lactone + Ubiquinol (R06620, EC 1.1.5.2). Catalysed by quinoprotein glucose dehydrogenase: KSS93_08935.
  D-Glucose 6-phosphate <=> D-Fructose 6-phosphate (R00771, EC 5.3.1.9). Catalysed by glucose-6-phosphate isomerase: pgi.
  1D-myo-Inositol 3-phosphate <=> myo-Inositol. 1D-myo-Inositol 3-phosphate + H2O <=> myo-Inositol + Orthophosphate (R01187, EC 3.1.3.25). Catalysed by myo-inositol-1(or 4)-monophosphatase: KSS93_24900.
  Starch <=> D-Glucose 1-phosphate. Starch + Orthophosphate <=> Amylose + D-Glucose 1-phosphate (R02111, EC 2.4.1.1). Catalysed by glycogen phosphorylase: KSS93_03890; 4-alpha-glucanotransferase: malQ (KSS93_12750).
  Starch <=> Maltose + Dextrin. Starch <=> Dextrin + Maltose (R02112, EC 3.2.1.1). Catalysed by maltose alpha-D-glucosyltransferase / alpha-amylase: treS (KSS93_12715).
  Maltodextrin <=> Maltose. Maltodextrin + H2O <=> Maltose (R11262, EC 3.2.1.1). Catalysed by maltose alpha-D-glucosyltransferase / alpha-amylase: treS.
  L-Homoserine <=> O-Succinyl-L-homoserine. Succinyl-CoA + L-Homoserine <=> CoA + O-Succinyl-L-homoserine (R01777, EC 2.3.1.46). Catalysed by homoserine O-acetyltransferase/O-succinyltransferase: KSS93_03625.
  Succinate <=> Succinyl-CoA. ATP + Succinate + CoA <=> ADP + Orthophosphate + Succinyl-CoA (R00405, EC 6.2.1.5). Catalysed by succinyl-CoA synthetase alpha subunit: sucD (KSS93_20780); succinyl-CoA synthetase beta subunit: sucC (KSS93_20785).
  Succinate <=> Fumarate. Quinone + Succinate <=> Hydroquinone + Fumarate (R02164, EC 1.3.5.1). Catalysed by succinate dehydrogenase flavoprotein subunit: sdhA (KSS93_20810); succinate dehydrogenase iron-sulfur subunit: KSS93_20805; succinate dehydrogenase cytochrome b subunit: sdhC (KSS93_20820); succinate dehydrogenase membrane anchor subunit: sdhD (KSS93_20815).
  Succinate <=> Succinyl-CoA. Succinyl-CoA + Acetate <=> Acetyl-CoA + Succinate (R10343, EC 2.8.3.18). Catalysed by succinyl-CoA:acetate CoA-transferase: KSS93_01405.
  L-Threonine <=> Glycine. L-Threonine <=> Glycine + Acetaldehyde (R00751, EC 4.1.2.48). Catalysed by threonine aldolase: KSS93_00110.
  L-Threonine <=> 2-Oxobutanoate. L-Threonine <=> 2-Oxobutanoate + Ammonia (R00996, EC 4.3.1.19). Catalysed by threonine dehydratase: ilvA, KSS93_22560; L-serine/L-threonine ammonia-lyase: KSS93_14370.
  Links Echinenone and 3'-Hydroxyechinenone. Echinenone + 2 Reduced ferredoxin + H+ + Oxygen <=> 3'-Hydroxyechinenone + 2 Oxidized ferredoxin + H2O (R07561, EC 1.14.15.24). Catalysed by beta-carotene 3-hydroxylase: KSS93_17300.
  Links 3'-Hydroxyechinenone and Adonixanthin. 3'-Hydroxyechinenone + 2 Reduced ferredoxin + H+ + Oxygen <=> Adonixanthin + 2 Oxidized ferredoxin + H2O (R07569, EC 1.14.15.24). Catalysed by beta-carotene 3-hydroxylase: KSS93_17300.
  Echinenone <=> 3-Hydroxyechinenone. Echinenone + 2 Reduced ferredoxin + H+ + Oxygen <=> 3-Hydroxyechinenone + 2 Oxidized ferredoxin + H2O (R07562, EC 1.14.15.24). Catalysed by beta-carotene 3-hydroxylase: KSS93_17300.
  3-Hydroxyechinenone <=> Adonixanthin. 3-Hydroxyechinenone + 2 Reduced ferredoxin + H+ + Oxygen <=> Adonixanthin + 2 Oxidized ferredoxin + H2O (R07570, EC 1.14.15.24). Catalysed by beta-carotene 3-hydroxylase: KSS93_17300.
  Penicillin <=> 6-Aminopenicillanate. Penicillin + H2O <=> Carboxylate + 6-Aminopenicillanate (R02170, EC 3.5.1.11). Catalysed by penicillin G amidase: KSS93_00800.
  Fe-coproporphyrin III <=> Coproporphyrin III. Fe-coproporphyrin III + 2 H+ <=> Coproporphyrin III + Fe2+ (R11329, EC 4.99.1.9). Catalysed by protoporphyrin/coproporphyrin ferrochelatase: hemH.
  Aminofructose 6-phosphate <=> Iminoerythrose 4-phosphate. Aminofructose 6-phosphate + D-Ribose 5-phosphate <=> Iminoerythrose 4-phosphate + Sedoheptulose 7-phosphate (R06590, EC 2.2.1.1). Catalysed by transketolase: tkt, KSS93_14930, KSS93_14935.
  AMP <=> ADP. ATP + AMP <=> 2 ADP (R00127, EC 2.7.4.3). Catalysed by adenylate kinase: adk (KSS93_23735).
  IMP <=> 1-(5'-Phosphoribosyl)-5-formamido-4-imidazolecarboxamide. IMP + H2O <=> 1-(5'-Phosphoribosyl)-5-formamido-4-imidazolecarboxamide (R01127, EC 3.5.4.10). Catalysed by phosphoribosylaminoimidazolecarboxamide formyltransferase / IMP cyclohydrolase: purH (KSS93_05000).
  IMP <=> Xanthosine 5'-phosphate. IMP + NAD+ + H2O <=> Xanthosine 5'-phosphate + NADH + H+ (R01130, EC 1.1.1.205). Catalysed by IMP dehydrogenase: guaB (KSS93_24085).
  Xanthosine 5'-phosphate <=> Xanthine. Xanthosine 5'-phosphate + Diphosphate <=> Xanthine + 5-Phospho-alpha-D-ribose 1-diphosphate (R02142, EC 2.4.2.22, 2.4.2.8). Catalysed by hypoxanthine phosphoribosyltransferase: KSS93_25475; xanthine phosphoribosyltransferase: KSS93_02670.
  Xanthosine 5'-phosphate <=> Xanthosine. Xanthosine 5'-phosphate + H2O <=> Xanthosine + Orthophosphate (R02719, EC 3.1.3.5). Catalysed by 5'-nucleotidase: KSS93_06635, KSS93_14845; 5'/3'-nucleotidase: surE (KSS93_23365).
  Xanthosine <=> Xanthine. Xanthosine + Orthophosphate <=> Xanthine + alpha-D-Ribose 1-phosphate (R02297, EC 2.4.2.1). Catalysed by purine/pyrimidine-nucleoside phosphorylase: KSS93_21040.
  L-Asparagine <=> L-Aspartate. L-Asparagine + H2O <=> L-Aspartate + Ammonia (R00485, EC 3.5.1.1, 3.5.1.38). Catalysed by L-asparaginase: KSS93_01940, KSS93_05940, KSS93_09470; glutamin-(asparagin-)ase: KSS93_19540.
  Sulfate <=> Adenylyl sulfate. ATP + Sulfate <=> Diphosphate + Adenylyl sulfate (R00529, EC 2.7.7.4). Catalysed by bifunctional enzyme CysN/CysC: cysN (KSS93_07875); sulfate adenylyltransferase subunit 2: cysD (KSS93_07870).
  L-Asparagine <=> L-Aspartate. ATP + L-Aspartate + L-Glutamine + H2O <=> AMP + Diphosphate + L-Asparagine + L-Glutamate (R00578, EC 6.3.5.4). Catalysed by asparagine synthase (glutamine-hydrolysing): KSS93_10260.
  N-Acetylornithine <=> L-Ornithine. N-Acetylornithine + H2O <=> Acetate + L-Ornithine (R00669, EC 3.5.1.16). Catalysed by acetylornithine deacetylase: argE (KSS93_00950), argE (KSS93_14980).
  Ethanol <=> Acetaldehyde. Ethanol + NADP+ <=> Acetaldehyde + NADPH + H+ (R00746, EC 1.1.1.2). Catalysed by alcohol dehydrogenase (NADP+): KSS93_14435.
  Ethanol <=> Acetaldehyde. Ethanol + NAD+ <=> Acetaldehyde + NADH + H+ (R00754, EC 1.1.1.1). Catalysed by S-(hydroxymethyl)glutathione dehydrogenase / alcohol dehydrogenase: KSS93_23385; alcohol dehydrogenase: yiaY (KSS93_16355).
  5-Phosphoribosylamine <=> 5-Phospho-alpha-D-ribose 1-diphosphate. 5-Phosphoribosylamine + Diphosphate + L-Glutamate <=> L-Glutamine + 5-Phospho-alpha-D-ribose 1-diphosphate + H2O (R01072, EC 2.4.2.14). Catalysed by amidophosphoribosyltransferase: purF (KSS93_11385).
  L-Leucine <=> 4-Methyl-2-oxopentanoate. L-Leucine + H2O + NAD+ <=> 4-Methyl-2-oxopentanoate + Ammonia + NADH + H+ (R01088, EC 1.4.1.9). Catalysed by leucine dehydrogenase: KSS93_07555.
  L-Leucine <=> 4-Methyl-2-oxopentanoate. L-Leucine + 2-Oxoglutarate <=> 4-Methyl-2-oxopentanoate + L-Glutamate (R01090, EC 2.6.1.42). Catalysed by branched-chain amino acid aminotransferase: KSS93_14855.
  Butanoyl-CoA <=> Crotonoyl-CoA. Butanoyl-CoA + NAD+ <=> Crotonoyl-CoA + NADH + H+ (R01171, EC 1.3.1.44). Catalysed by enoyl-[acyl-carrier protein] reductase / trans-2-enoyl-CoA reductase (NAD+): KSS93_07465.
  Butanoyl-CoA <=> Crotonoyl-CoA. Butanoyl-CoA + FAD <=> FADH2 + Crotonoyl-CoA (R01175, EC 1.3.8.1, 1.3.8.7). Catalysed by butyryl-CoA dehydrogenase: KSS93_20410; acyl-CoA dehydrogenase: KSS93_18985.
  alpha-D-Glucose <=> beta-D-Glucose (R01602, EC 5.1.3.3). Catalysed by aldose 1-epimerase: KSS93_02085.
  beta-D-Glucose <=> beta-D-Glucose 6-phosphate. ATP + beta-D-Glucose <=> ADP + beta-D-Glucose 6-phosphate (R01600, EC 2.7.1.2). Catalysed by glucokinase: KSS93_24210.
  Apo-[acyl-carrier protein] <=> Acyl-carrier protein. CoA + Apo-[acyl-carrier protein] <=> Adenosine 3',5'-bisphosphate + Acyl-carrier protein (R01625, EC 2.7.8.7). Catalysed by enterobactin synthetase component D / holo-[acyl-carrier protein] synthase: KSS93_09585.
  alpha-D-Glucose <=> alpha-D-Glucose 6-phosphate. ATP + alpha-D-Glucose <=> ADP + alpha-D-Glucose 6-phosphate (R01786, EC 2.7.1.2). Catalysed by glucokinase: KSS93_24210.
  (S)-3-Hydroxybutanoyl-CoA <=> Acetoacetyl-CoA. (S)-3-Hydroxybutanoyl-CoA + NAD+ <=> Acetoacetyl-CoA + NADH + H+ (R01975, EC 1.1.1.35). Catalysed by 3-hydroxyacyl-CoA dehydrogenase / enoyl-CoA hydratase / 3-hydroxybutyryl-CoA epimerase / enoyl-CoA isomerase: fadB (KSS93_11865).
  N-Acetylornithine <=> N-Acetyl-L-glutamate 5-semialdehyde. N-Acetylornithine + 2-Oxoglutarate <=> N-Acetyl-L-glutamate 5-semialdehyde + L-Glutamate (R02283, EC 2.6.1.11). Catalysed by acetylornithine/N-succinyldiaminopimelate aminotransferase: KSS93_05255.
  Prunasin <=> Mandelonitrile. Prunasin + H2O <=> Mandelonitrile + D-Glucose (R02558, EC 3.2.1.21). Catalysed by beta-glucosidase: bglX.
  Prunasin <=> Amygdalin. Prunasin + D-Glucose <=> Amygdalin + H2O (R02985, EC 3.2.1.21). Catalysed by beta-glucosidase: bglX.
  (S)-3-Hydroxybutanoyl-CoA <=> Crotonoyl-CoA. (S)-3-Hydroxybutanoyl-CoA <=> Crotonoyl-CoA + H2O (R03026, EC 4.2.1.17). Catalysed by enoyl-CoA hydratase: KSS93_20405; 3-hydroxyacyl-CoA dehydrogenase / enoyl-CoA hydratase / 3-hydroxybutyryl-CoA epimerase / enoyl-CoA isomerase: fadB.
  (S)-2-Methylbutanoyl-CoA <=> 2-Methylbut-2-enoyl-CoA. (S)-2-Methylbutanoyl-CoA + Acceptor <=> 2-Methylbut-2-enoyl-CoA + Reduced acceptor (R03172, EC 1.3.8.1, 1.3.8.7). Catalysed by butyryl-CoA dehydrogenase: KSS93_20410; acyl-CoA dehydrogenase: KSS93_18985.
  Links (S)-2-Methylbutanoyl-CoA and CoA. (S)-2-Methylbutanoyl-CoA + Enzyme N6-(dihydrolipoyl)lysine <=> CoA + [Dihydrolipoyllysine-residue (2-methylpropanoyl)transferase] S-(2-methylbutanoyl)dihydrolipoyllysine (R03174, EC 2.3.1.168). Catalysed by 2-oxoisovalerate dehydrogenase E2 component (dihydrolipoyl transacylase): KSS93_21955.
  5-Phosphoribosylamine <=> 5'-Phosphoribosylglycinamide. ATP + 5-Phosphoribosylamine + Glycine <=> ADP + Orthophosphate + 5'-Phosphoribosylglycinamide (R04144, EC 6.3.4.13). Catalysed by phosphoribosylamine---glycine ligase: purD (KSS93_04995).
  5'-Phosphoribosylglycinamide <=> 5'-Phosphoribosyl-N-formylglycinamide. 10-Formyltetrahydrofolate + 5'-Phosphoribosylglycinamide <=> Tetrahydrofolate + 5'-Phosphoribosyl-N-formylglycinamide (R04325, EC 2.1.2.2). Catalysed by phosphoribosylglycinamide formyltransferase 1: purN (KSS93_09735).
  5'-Phosphoribosyl-N-formylglycinamide <=> 2-(Formamido)-N1-(5'-phosphoribosyl)acetamidine. ATP + 5'-Phosphoribosyl-N-formylglycinamide + L-Glutamine + H2O <=> ADP + Orthophosphate + 2-(Formamido)-N1-(5'-phosphoribosyl)acetamidine + L-Glutamate (R04463, EC 6.3.5.3). Catalysed by phosphoribosylformylglycinamidine synthase: purL (KSS93_24040).
  2-(Formamido)-N1-(5'-phosphoribosyl)acetamidine <=> Aminoimidazole ribotide. ATP + 2-(Formamido)-N1-(5'-phosphoribosyl)acetamidine <=> ADP + Orthophosphate + Aminoimidazole ribotide (R04208, EC 6.3.3.1). Catalysed by phosphoribosylformylglycinamidine cyclo-ligase: purM (KSS93_09740).
  Aminoimidazole ribotide <=> 5-Carboxyamino-1-(5-phospho-D-ribosyl)imidazole. ATP + Aminoimidazole ribotide + HCO3- <=> ADP + Orthophosphate + 5-Carboxyamino-1-(5-phospho-D-ribosyl)imidazole (R07404, EC 6.3.4.18). Catalysed by 5-(carboxyamino)imidazole ribonucleotide synthase: KSS93_02320.
  5-Carboxyamino-1-(5-phospho-D-ribosyl)imidazole <=> 1-(5-Phospho-D-ribosyl)-5-amino-4-imidazolecarboxylate (R07405, EC 5.4.99.18). Catalysed by 5-(carboxyamino)imidazole ribonucleotide mutase: purE (KSS93_02315).
  1-(5-Phospho-D-ribosyl)-5-amino-4-imidazolecarboxylate <=> 1-(5'-Phosphoribosyl)-5-amino-4-(N-succinocarboxamide)-imidazole. ATP + 1-(5-Phospho-D-ribosyl)-5-amino-4-imidazolecarboxylate + L-Aspartate <=> ADP + Orthophosphate + 1-(5'-Phosphoribosyl)-5-amino-4-(N-succinocarboxamide)-imidazole (R04591, EC 6.3.2.6). Catalysed by phosphoribosylaminoimidazole-succinocarboxamide synthase: KSS93_22895.
  1-(5'-Phosphoribosyl)-5-amino-4-(N-succinocarboxamide)-imidazole <=> 1-(5'-Phosphoribosyl)-5-amino-4-imidazolecarboxamide. 1-(5'-Phosphoribosyl)-5-amino-4-(N-succinocarboxamide)-imidazole <=> Fumarate + 1-(5'-Phosphoribosyl)-5-amino-4-imidazolecarboxamide (R04559, EC 4.3.2.2). Catalysed by adenylosuccinate lyase: purB (KSS93_13425).
  1-(5'-Phosphoribosyl)-5-amino-4-imidazolecarboxamide <=> 1-(5'-Phosphoribosyl)-5-formamido-4-imidazolecarboxamide. 10-Formyltetrahydrofolate + 1-(5'-Phosphoribosyl)-5-amino-4-imidazolecarboxamide <=> Tetrahydrofolate + 1-(5'-Phosphoribosyl)-5-formamido-4-imidazolecarboxamide (R04560, EC 2.1.2.3). Catalysed by phosphoribosylaminoimidazolecarboxamide formyltransferase / IMP cyclohydrolase: purH.
  5'-Phosphoribosylglycinamide <=> 5'-Phosphoribosyl-N-formylglycinamide. Formate + ATP + 5'-Phosphoribosylglycinamide <=> ADP + Orthophosphate + 5'-Phosphoribosyl-N-formylglycinamide (R06974, EC 6.3.1.21). Catalysed by phosphoribosylglycinamide formyltransferase 2: purT (KSS93_23985).
  (2S,3S)-3-Hydroxy-2-methylbutanoyl-CoA <=> 2-Methylacetoacetyl-CoA. (2S,3S)-3-Hydroxy-2-methylbutanoyl-CoA + NAD+ <=> 2-Methylacetoacetyl-CoA + NADH + H+ (R04203, EC 1.1.1.35). Catalysed by 3-hydroxyacyl-CoA dehydrogenase / enoyl-CoA hydratase / 3-hydroxybutyryl-CoA epimerase / enoyl-CoA isomerase: fadB.
  (2S,3S)-3-Hydroxy-2-methylbutanoyl-CoA <=> 2-Methylbut-2-enoyl-CoA. (2S,3S)-3-Hydroxy-2-methylbutanoyl-CoA <=> 2-Methylbut-2-enoyl-CoA + H2O (R04204, EC 4.2.1.17). Catalysed by enoyl-CoA hydratase: KSS93_20405; 3-hydroxyacyl-CoA dehydrogenase / enoyl-CoA hydratase / 3-hydroxybutyryl-CoA epimerase / enoyl-CoA isomerase: fadB.
  2-Octaprenyl-6-methoxy-1,4-benzoquinone <=> 2-Octaprenyl-3-methyl-6-methoxy-1,4-benzoquinone. 2-Octaprenyl-6-methoxy-1,4-benzoquinone + S-Adenosyl-L-methionine <=> 2-Octaprenyl-3-methyl-6-methoxy-1,4-benzoquinone + S-Adenosyl-L-homocysteine (R04990). Catalysed by demethylmenaquinone methyltransferase / 2-methoxy-6-polyprenyl-1,4-benzoquinol methylase: ubiE.
  2-Octaprenyl-3-methyl-5-hydroxy-6-methoxy-1,4-benzoquinone <=> Ubiquinone-8. 2-Octaprenyl-3-methyl-5-hydroxy-6-methoxy-1,4-benzoquinone + S-Adenosyl-L-methionine <=> Ubiquinone-8 + S-Adenosyl-L-homocysteine (R05614, EC 2.1.1.64). Catalysed by 2-polyprenyl-6-hydroxyphenyl methylase / 3-demethylubiquinone-9 3-methyltransferase: ubiG.
  Ethanol <=> Acetaldehyde. Ethanol + Ubiquinone <=> Acetaldehyde + Ubiquinol (R09479, EC 1.1.5.5). Catalysed by alcohol dehydrogenase (quinone), cytochrome c subunit: KSS93_13390.
  Very-long-chain acyl-CoA <=> Very-long-chain alpha-carboxyacyl-CoA. ATP + Very-long-chain acyl-CoA + HCO3- <=> ADP + Orthophosphate + Very-long-chain alpha-carboxyacyl-CoA (R13256, EC 6.4.1.-). Catalysed by acetyl-CoA/propionyl-CoA/long-chain acyl-CoA carboxylase, biotin carboxylase, biotin carboxyl carrier protein: KSS93_13745.
  UDP-glucose <=> D-Glucose 1-phosphate. UTP + D-Glucose 1-phosphate <=> Diphosphate + UDP-glucose (R00289, EC 2.7.7.9). Catalysed by UTP--glucose-1-phosphate uridylyltransferase: galU (KSS93_19630).
  D-Fructose <=> D-Fructose 6-phosphate. ATP + D-Fructose <=> ADP + D-Fructose 6-phosphate (R00760, EC 2.7.1.4). Catalysed by fructokinase: KSS93_19400.
  (S)-3-Methyl-2-oxopentanoic acid + Enzyme N6-(lipoyl)lysine <=> [Dihydrolipoyllysine-residue (2-methylpropanoyl)transferase] S-(2-methylbutanoyl)dihydrolipoyllysine + CO2 (R04225, EC 1.2.4.4). Catalysed by 2-oxoisovalerate dehydrogenase E1 component subunit alpha: KSS93_21945; 2-oxoisovalerate dehydrogenase E1 component subunit beta: KSS93_21950.
  Enzyme N6-(dihydrolipoyl)lysine + NAD+ <=> Enzyme N6-(lipoyl)lysine + NADH + H+ (R07618, EC 1.8.1.4). Catalysed by dihydrolipoyl dehydrogenase: lpdA.

Other genes on the map:
  glpE (KSS93_05410): thiosulfate sulfurtransferase GlpE [K02439; EC 2.8.1.1]
  plsX (KSS93_11135): phosphate acyltransferase PlsX [K03621; EC 2.3.1.274]
  KSS93_13475: SidA/IucD/PvdA family monooxygenase [K10531; EC 1.14.13.195, 1.14.13.196]
  KSS93_14575: SidA/IucD/PvdA family monooxygenase [K10531; EC 1.14.13.195, 1.14.13.196]
  KSS93_18290: lysine N(6)-hydroxylase/L-ornithine N(5)-oxygenase family protein [K10531; EC 1.14.13.195, 1.14.13.196]

Modules complete in this genome:
  Valine/isoleucine biosynthesis, pyruvate => valine / 2-oxobutanoate => isoleucine (M00019)
  Cysteine biosynthesis, serine => cysteine (M00021)
  Shikimate pathway, phosphoenolpyruvate + erythrose-4P => chorismate (M00022)
  Tryptophan biosynthesis, chorismate => tryptophan (M00023)
  Phenylalanine biosynthesis, chorismate => phenylpyruvate => phenylalanine (M00024)
  Riboflavin biosynthesis, plants and bacteria, GTP => riboflavin/FMN/FAD (M00125)
  Histidine biosynthesis, PRPP => histidine (M00026)
  Tyrosine biosynthesis, chorismate => arogenate => tyrosine (M00040)
  Ubiquinone biosynthesis, prokaryotes, chorismate (+ polyprenyl-PP) => ubiquinol (M00117)
  Threonine biosynthesis, aspartate => homoserine => threonine (M00018)
  Heme biosynthesis, plants and bacteria, glutamate => heme (M00121)
  Leucine biosynthesis, 2-oxoisovalerate => 2-oxoisocaproate (M00432)
  Siroheme biosynthesis, glutamyl-tRNA => siroheme (M00846)
  dTDP-L-Rha biosynthesis, Glc-1P => dTDP-L-Rha (M00793)

Related pathways:
  Glycolysis / Gluconeogenesis; Citrate cycle (TCA cycle); Pentose phosphate pathway; Ascorbate and aldarate metabolism; Ubiquinone and other terpenoid-quinone biosynthesis; Arginine biosynthesis; Purine metabolism; Alanine, aspartate and glutamate metabolism; Glycine, serine and threonine metabolism; Monobactam biosynthesis; Cysteine and methionine metabolism; Valine, leucine and isoleucine degradation; Valine, leucine and isoleucine biosynthesis; Lysine biosynthesis; Carbapenem biosynthesis; Histidine metabolism; Tryptophan metabolism; Phenylalanine, tyrosine and tryptophan biosynthesis; Novobiocin biosynthesis; Phosphonate and phosphinate metabolism; Cyanoamino acid metabolism; Starch and sucrose metabolism; Streptomycin biosynthesis; Polyketide sugar unit biosynthesis; Acarbose and validamycin biosynthesis; Glycerophospholipid metabolism; alpha-Linolenic acid metabolism; Glyoxylate and dicarboxylate metabolism; Butanoate metabolism; Riboflavin metabolism; Pantothenate and CoA biosynthesis; Porphyrin metabolism; Terpenoid backbone biosynthesis; Carotenoid biosynthesis; Biosynthesis of various plant secondary metabolites
